polyphosphate metabolism in an organism or community that the file does not name
Subsystem of 370_genome (pavan-kumar-s/community_modelling), a genome-scale metabolic model of an organism or community that the file does not name. It holds 3 reactions and 2 genes.

1. polyphosphate kinase, EC 2.7.4.1
   ATP + PPi <-> ADP + Triphosphate  (cytosol)
   Genes: NODE_2_564452_566551

2. Guanosine 3'-diphosphate 5'-triphosphate 5'-phosphohydrolase, EC 3.6.1.11
   H2O + Guanosine 5'-triphosphate,3'-diphosphate -> H+ + Phosphate + Guanosine 3',5'-bis(diphosphate)  (cytosol)
   Genes: NODE_2_268239_267325
   KEGG R03409; MetaNetX MNXR100099

3. polyphosphate kinase, EC 2.7.4.1
   ATP + Phosphate -> ADP + PPi  (cytosol)
   Genes: NODE_2_564452_566551

Genes: NODE_2_564452_566551, NODE_2_268239_267325